One subsystem of Fischerella-sp-NIES-3754 (paromita98/RECONSTRUCTION-OF-GENOME-SCALE-METABOLIC-MODEL), a genome-scale metabolic model of an organism or community that the file does not name: 11 reactions and 1 gene.

reaction | equation | compartment | EC | gene rule | PMID
Adenosine:phosphate alpha-D-ribosyltransferase | Phosphate + Adenosine ⇌ Adenine + Ribose 1-phosphate | cytosol | 2.4.2.1 | NZ_AP017305_1_4699021_4699803 | -
Deoxyadenosine:orthophosphate ribosyltransferase | Phosphate + Deoxyadenosine ⇌ Adenine + deoxyribose-1-phosphate | cytosol | 2.4.2.1 | NZ_AP017305_1_4699021_4699803 | -
Deoxyguanosine:orthophosphate ribosyltransferase | Phosphate + Deoxyguanosine ⇌ Guanine + deoxyribose-1-phosphate | cytosol | 2.4.2.1 | NZ_AP017305_1_4699021_4699803 | -
guanosine:phosphate alpha-D-ribosyltransferase | Phosphate + Guanosine ⇌ Ribose 1-phosphate + Guanine | cytosol | 2.4.2.1 | NZ_AP017305_1_4699021_4699803 | -
inosine:phosphate alpha-D-ribosyltransferase | Phosphate + Inosine ⇌ Ribose 1-phosphate + HYXN | cytosol | 2.4.2.1 | NZ_AP017305_1_4699021_4699803 | -
Deoxyinosine:orthophosphate ribosyltransferase | Phosphate + Deoxyinosine ⇌ HYXN + deoxyribose-1-phosphate | cytosol | 2.4.2.1 | NZ_AP017305_1_4699021_4699803 | -
deoxyuridine:orthophosphate 2-deoxy-D-ribosyltransferase | Phosphate + Deoxyuridine ⇌ Uracil + deoxyribose-1-phosphate | cytosol | 2.4.2.1 | NZ_AP017305_1_4699021_4699803 | -
purine-nucleoside:phosphate ribosyltransferase | Phosphate + Nebularine ⇌ Ribose 1-phosphate + Purine | cytosol | 2.4.2.1 | NZ_AP017305_1_4699021_4699803 | -
N-Ribosylnicotinamide:orthophosphate ribosyltransferase | Phosphate + N-Ribosylnicotinamide → H+ + Ribose 1-phosphate + Nicotinamide | cytosol | 2.4.2.1 | NZ_AP017305_1_4699021_4699803 | -
Nicotinate D-ribonucleoside:orthophosphate ribosyltransferase | Phosphate + Nicotinate D-ribonucleoside → H+ + Ribose 1-phosphate + Niacin | cytosol | 2.4.2.1 | NZ_AP017305_1_4699021_4699803 | -
Xanthosine:orthophosphate ribosyltransferase | Phosphate + Xanthosine → Ribose 1-phosphate + XAN | cytosol | 2.4.2.1 | NZ_AP017305_1_4699021_4699803 | -

Subsystem: PWY-8440